# Metabolic pathways - Hahella sp. KA22 (part 2 of 6)
KEGG pathway hahe01100
Organism: Hahella sp. KA22 (Prokaryotes > Bacteria > other Gammaproteobacteria > Hahella)
Genes are placed on KEGG's reference pathway by orthology. The organism may not use every step.
Only part of this genome's gene assignments is listed here.

## Lysine biosynthesis, succinyl-DAP pathway, aspartate => lysine (module M00016, complete in this genome)
5. 2,3,4,5-Tetrahydrodipicolinate <=> N-Succinyl-2-L-amino-6-oxoheptanedioate. Succinyl-CoA + 2,3,4,5-Tetrahydrodipicolinate + H2O <=> CoA + N-Succinyl-2-L-amino-6-oxoheptanedioate (R04365, EC 2.3.1.117). Catalysed by 2,3,4,5-tetrahydropyridine-2,6-dicarboxylate N-succinyltransferase: dapD (ENC22_06770).
6. N-Succinyl-2-L-amino-6-oxoheptanedioate <=> N-Succinyl-LL-2,6-diaminoheptanedioate. N-Succinyl-LL-2,6-diaminoheptanedioate + 2-Oxoglutarate <=> N-Succinyl-2-L-amino-6-oxoheptanedioate + L-Glutamate (R04475, EC 2.6.1.17). Catalysed by acetylornithine/N-succinyldiaminopimelate aminotransferase: ENC22_21910; N-succinyldiaminopimelate aminotransferase: dapC (ENC22_06780).
7. N-Succinyl-LL-2,6-diaminoheptanedioate <=> LL-2,6-Diaminoheptanedioate. N-Succinyl-LL-2,6-diaminoheptanedioate + H2O <=> Succinate + LL-2,6-Diaminoheptanedioate (R02734, EC 3.5.1.18). Catalysed by succinyl-diaminopimelate desuccinylase: dapE (ENC22_06765).
8. LL-2,6-Diaminoheptanedioate <=> meso-2,6-Diaminoheptanedioate (R02735, EC 5.1.1.7). Catalysed by diaminopimelate epimerase: ENC22_01395, ENC22_14055.
9. meso-2,6-Diaminoheptanedioate <=> L-Lysine. meso-2,6-Diaminoheptanedioate <=> L-Lysine + CO2 (R00451, EC 4.1.1.20). Catalysed by diaminopimelate decarboxylase: lysA (ENC22_01390).

## Pyridoxal phosphate biosynthesis, erythrose-4P => pyridoxal-P (module M00124, complete in this genome)
1. D-Erythrose 4-phosphate <=> 4-Phospho-D-erythronate. D-Erythrose 4-phosphate + NAD+ + H2O <=> 4-Phospho-D-erythronate + NADH + H+ (R01825, EC 1.2.1.72). Catalysed by D-erythrose 4-phosphate dehydrogenase: gap (ENC22_22885).
2. 4-Phospho-D-erythronate <=> 2-Oxo-3-hydroxy-4-phosphobutanoate. 4-Phospho-D-erythronate + NAD+ <=> 2-Oxo-3-hydroxy-4-phosphobutanoate + NADH + H+ (R04210, EC 1.1.1.290). Catalysed by erythronate-4-phosphate dehydrogenase: pdxB (ENC22_10415).
3. 2-Oxo-3-hydroxy-4-phosphobutanoate <=> O-Phospho-4-hydroxy-L-threonine. O-Phospho-4-hydroxy-L-threonine + 2-Oxoglutarate <=> 2-Oxo-3-hydroxy-4-phosphobutanoate + L-Glutamate (R05085, EC 2.6.1.52). Catalysed by phosphoserine aminotransferase: serC (ENC22_07975).
4. O-Phospho-4-hydroxy-L-threonine <=> 2-Amino-3-oxo-4-phosphonooxybutyrate. O-Phospho-4-hydroxy-L-threonine + NAD+ <=> 2-Amino-3-oxo-4-phosphonooxybutyrate + NADH + H+ (R05681, EC 1.1.1.262). Catalysed by 4-hydroxythreonine-4-phosphate dehydrogenase: pdxA (ENC22_26305).
5. 2-Amino-3-oxo-4-phosphonooxybutyrate <=> 3-Amino-2-oxopropyl phosphate. 2-Amino-3-oxo-4-phosphonooxybutyrate <=> 3-Amino-2-oxopropyl phosphate + CO2 (R07406, EC 1.1.1.262). Catalysed by 4-hydroxythreonine-4-phosphate dehydrogenase: pdxA.
6. 3-Amino-2-oxopropyl phosphate <=> Pyridoxine phosphate. 3-Amino-2-oxopropyl phosphate + 1-Deoxy-D-xylulose 5-phosphate <=> Pyridoxine phosphate + Orthophosphate + 2 H2O (R05838, EC 2.6.99.2). Catalysed by pyridoxine 5-phosphate synthase: ENC22_00620.
7. Pyridoxine phosphate <=> Pyridoxal phosphate. Pyridoxine phosphate + Oxygen <=> Hydrogen peroxide + Pyridoxal phosphate (R00278, EC 1.4.3.5). Catalysed by pyridoxamine 5'-phosphate oxidase: pdxH (ENC22_20110).

## Methylcitrate cycle (module M00982, complete in this genome)
1. Oxaloacetate + Propanoyl-CoA <=> 2-Methylcitrate. Reaction R00931.
2. 2-Methylcitrate <=> 2-Methyl-trans-aconitate. Reaction R11263.
3. 2-Methyl-trans-aconitate <=> (Z)-But-2-ene-1,2,3-tricarboxylate. Reaction R11264.
  Alternative to steps 2-3: 2-Methylcitrate <=> (Z)-But-2-ene-1,2,3-tricarboxylate. 2-Methylcitrate <=> (Z)-But-2-ene-1,2,3-tricarboxylate + H2O (R04424, EC 4.2.1.79). Catalysed by 2-methylcitrate dehydratase: prpD (ENC22_18065).
4. (Z)-But-2-ene-1,2,3-tricarboxylate <=> (2S,3R)-3-Hydroxybutane-1,2,3-tricarboxylate. (2S,3R)-3-Hydroxybutane-1,2,3-tricarboxylate <=> (Z)-But-2-ene-1,2,3-tricarboxylate + H2O (R04425, EC 4.2.1.99). Catalysed by aconitate hydratase 2 / 2-methylisocitrate dehydratase: acnB (ENC22_10170); aconitate hydratase A / 2-methylisocitrate dehydratase: acnA (ENC22_29895).
5. (2S,3R)-3-Hydroxybutane-1,2,3-tricarboxylate <=> Succinate. (2S,3R)-3-Hydroxybutane-1,2,3-tricarboxylate <=> Pyruvate + Succinate (R00409, EC 4.1.3.30). Catalysed by isocitrate/methylisocitrate lyase: aceA (ENC22_10545); methylisocitrate lyase: prpB (ENC22_18075).
6. Succinate <=> Fumarate. Quinone + Succinate <=> Hydroquinone + Fumarate (R02164, EC 1.3.5.1). Catalysed by succinate dehydrogenase iron-sulfur subunit: ENC22_09120; succinate dehydrogenase cytochrome b subunit: sdhC (ENC22_09105); succinate dehydrogenase membrane anchor subunit: sdhD (ENC22_09110).
7. Fumarate <=> (S)-Malate. (S)-Malate <=> Fumarate + H2O (R01082, EC 4.2.1.2). Catalysed by fumarate hydratase, class II: ENC22_00085.
8. (S)-Malate <=> Oxaloacetate. (S)-Malate + NAD+ <=> Oxaloacetate + NADH + H+ (R00342, EC 1.1.1.37). Catalysed by malate dehydrogenase: ENC22_20935. Alternatively: (S)-Malate + Quinone <=> Oxaloacetate + Hydroquinone (R00361, EC 1.1.5.4). Catalysed by malate dehydrogenase (quinone): mqo (ENC22_12005).

## Ornithine biosynthesis, glutamate => ornithine (module M00028, complete in this genome)
1. L-Glutamate <=> N-Acetyl-L-glutamate. Acetyl-CoA + L-Glutamate <=> CoA + N-Acetyl-L-glutamate (R00259, EC 2.3.1.1). Catalysed by glutamate N-acetyltransferase / amino-acid N-acetyltransferase: argJ (ENC22_04610); amino-acid N-acetyltransferase: ENC22_04275.
2. N-Acetyl-L-glutamate <=> N-Acetyl-L-glutamate 5-phosphate. ATP + N-Acetyl-L-glutamate <=> ADP + N-Acetyl-L-glutamate 5-phosphate (R02649, EC 2.7.2.8). Catalysed by acetylglutamate kinase: argB (ENC22_04260).
3. N-Acetyl-L-glutamate 5-phosphate <=> N-Acetyl-L-glutamate 5-semialdehyde. N-Acetyl-L-glutamate 5-semialdehyde + Orthophosphate + NADP+ <=> N-Acetyl-L-glutamate 5-phosphate + NADPH + H+ (R03443, EC 1.2.1.38). Catalysed by N-acetyl-gamma-glutamyl-phosphate reductase: ENC22_27010.
4. N-Acetyl-L-glutamate 5-semialdehyde <=> N-Acetylornithine. N-Acetylornithine + 2-Oxoglutarate <=> N-Acetyl-L-glutamate 5-semialdehyde + L-Glutamate (R02283, EC 2.6.1.11). Catalysed by acetylornithine/N-succinyldiaminopimelate aminotransferase: ENC22_21910.
5. N-Acetylornithine <=> L-Ornithine. N-Acetylornithine + H2O <=> Acetate + L-Ornithine (R00669, EC 3.5.1.16). Catalysed by acetylornithine deacetylase: ENC22_04270. Alternatively: N-Acetylornithine + L-Glutamate <=> L-Ornithine + N-Acetyl-L-glutamate (R02282, EC 2.3.1.35). Catalysed by glutamate N-acetyltransferase / amino-acid N-acetyltransferase: argJ.

## Glyoxylate cycle (module M00012, complete in this genome)
1. Acetyl-CoA + Oxaloacetate <=> Citrate. Citrate + CoA <=> Acetyl-CoA + H2O + Oxaloacetate (R00351, EC 2.3.3.1). Catalysed by citrate synthase: gltA (ENC22_09100), ENC22_11625, ENC22_11630.
2. Citrate <=> cis-Aconitate. Citrate <=> cis-Aconitate + H2O (R01325, EC 4.2.1.3). Catalysed by aconitate hydratase: acnA; aconitate hydratase 2 / 2-methylisocitrate dehydratase: acnB.
3. cis-Aconitate <=> Isocitrate. Isocitrate <=> cis-Aconitate + H2O (R01900, EC 4.2.1.3). Catalysed by aconitate hydratase: acnA; aconitate hydratase 2 / 2-methylisocitrate dehydratase: acnB.
4. Isocitrate <=> Glyoxylate. Isocitrate <=> Succinate + Glyoxylate (R00479, EC 4.1.3.1). Catalysed by isocitrate/methylisocitrate lyase: aceA.
5. Acetyl-CoA + Glyoxylate <=> (S)-Malate. (S)-Malate + CoA <=> Acetyl-CoA + H2O + Glyoxylate (R00472, EC 2.3.3.9). Catalysed by malate synthase: ENC22_22345.
6. (S)-Malate <=> Oxaloacetate. Reaction R00342 (ENC22_20935), as in step 8 of module M00982.

## Threonine biosynthesis, aspartate => homoserine => threonine (module M00018, complete in this genome)
1. L-Aspartate <=> 4-Phospho-L-aspartate. Reaction R00480 (ENC22_07010), as in step 1 of module M00016.
2. 4-Phospho-L-aspartate <=> L-Aspartate 4-semialdehyde. Reaction R02291 (asd), as in step 2 of module M00016.
3. L-Aspartate 4-semialdehyde <=> L-Homoserine. L-Homoserine + NAD+ <=> L-Aspartate 4-semialdehyde + NADH + H+ (R01773, EC 1.1.1.3). Catalysed by homoserine dehydrogenase: ENC22_21835. Alternatively: L-Homoserine + NADP+ <=> L-Aspartate 4-semialdehyde + NADPH + H+ (R01775, EC 1.1.1.3). Catalysed by homoserine dehydrogenase: ENC22_21835.
4. L-Homoserine <=> O-Phospho-L-homoserine. ATP + L-Homoserine <=> ADP + O-Phospho-L-homoserine (R01771, EC 2.7.1.39). Catalysed by phosphoserine / homoserine phosphotransferase: thrH (ENC22_18290); homoserine kinase type II: ENC22_27830.
5. O-Phospho-L-homoserine <=> L-Threonine. O-Phospho-L-homoserine + H2O <=> L-Threonine + Orthophosphate (R01466, EC 4.2.3.1). Catalysed by threonine synthase: ENC22_21830.

## Adenine ribonucleotide degradation, AMP => Urate (module M00958, complete in this genome)
1. AMP <=> IMP. Reaction R00181.
2. IMP <=> Inosine. IMP + H2O <=> Inosine + Orthophosphate (R01126, EC 3.1.3.5, 3.1.3.-). Catalysed by 5'-nucleotidase: ENC22_28655; 5'/3'-nucleotidase: surE (ENC22_21400); 5'-nucleotidase / UDP-sugar diphosphatase: ENC22_01695, ENC22_10525; GMP/IMP 5'-nucleotidase: ENC22_02370.
3. From the substrate of step 1: AMP <=> Adenosine. AMP + H2O <=> Adenosine + Orthophosphate (R00183, EC 3.1.3.5). Catalysed by 5'-nucleotidase: ENC22_28655; 5'/3'-nucleotidase: surE; 5'-nucleotidase / UDP-sugar diphosphatase: ENC22_01695, ENC22_10525.
4. Adenosine <=> Inosine. Adenosine + H2O <=> Inosine + Ammonia (R01560, EC 3.5.4.4). Catalysed by purine-nucleoside/S-methyl-5'-thioadenosine phosphorylase / adenosine deaminase: pgeF (ENC22_25445).
5. Inosine <=> Hypoxanthine. Inosine + Orthophosphate <=> Hypoxanthine + alpha-D-Ribose 1-phosphate (R01863, EC 2.4.2.1). Catalysed by purine-nucleoside phosphorylase: deoD (ENC22_15860); purine-nucleoside/S-methyl-5'-thioadenosine phosphorylase / adenosine deaminase: pgeF; purine/pyrimidine-nucleoside phosphorylase: ENC22_07655.
6. Hypoxanthine <=> Xanthine. Hypoxanthine + NAD+ + H2O <=> Xanthine + NADH + H+ (R01768, EC 1.17.1.4). Catalysed by xanthine dehydrogenase small subunit: xdhA (ENC22_25160); xanthine dehydrogenase large subunit: xdhB (ENC22_25165).
7. Xanthine <=> Urate. Xanthine + NAD+ + H2O <=> Urate + NADH + H+ (R02103, EC 1.17.1.4). Catalysed by xanthine dehydrogenase small subunit: xdhA; xanthine dehydrogenase large subunit: xdhB.

## UDP-MurNAc biosynthesis, Fru-6P => UDP-MurNAc (module M00995, complete in this genome)
1. D-Fructose 6-phosphate <=> D-Glucosamine 6-phosphate. L-Glutamine + D-Fructose 6-phosphate <=> L-Glutamate + D-Glucosamine 6-phosphate (R00768, EC 2.6.1.16). Catalysed by glutamine---fructose-6-phosphate transaminase (isomerizing): glmS (ENC22_30730).
2. D-Glucosamine 6-phosphate <=> alpha-D-Glucosamine 1-phosphate. Reaction R02060.
3. alpha-D-Glucosamine 1-phosphate <=> N-Acetyl-alpha-D-glucosamine 1-phosphate. Acetyl-CoA + alpha-D-Glucosamine 1-phosphate <=> CoA + N-Acetyl-alpha-D-glucosamine 1-phosphate (R05332, EC 2.3.1.157). Catalysed by bifunctional UDP-N-acetylglucosamine pyrophosphorylase / glucosamine-1-phosphate N-acetyltransferase: glmU (ENC22_30735).
4. N-Acetyl-alpha-D-glucosamine 1-phosphate <=> UDP-N-acetyl-alpha-D-glucosamine. UTP + N-Acetyl-alpha-D-glucosamine 1-phosphate <=> Diphosphate + UDP-N-acetyl-alpha-D-glucosamine (R00416, EC 2.7.7.23). Catalysed by bifunctional UDP-N-acetylglucosamine pyrophosphorylase / glucosamine-1-phosphate N-acetyltransferase: glmU.
5. UDP-N-acetyl-alpha-D-glucosamine <=> UDP-N-acetyl-3-(1-carboxyvinyl)-D-glucosamine. Phosphoenolpyruvate + UDP-N-acetyl-alpha-D-glucosamine <=> UDP-N-acetyl-3-(1-carboxyvinyl)-D-glucosamine + Orthophosphate (R00660, EC 2.5.1.7). Catalysed by UDP-N-acetylglucosamine 1-carboxyvinyltransferase: murA (ENC22_06550).
6. UDP-N-acetyl-3-(1-carboxyvinyl)-D-glucosamine <=> UDP-N-acetylmuramate. UDP-N-acetylmuramate + NAD+ <=> UDP-N-acetyl-3-(1-carboxyvinyl)-D-glucosamine + NADH + H+ (R03191, EC 1.3.1.98). Catalysed by UDP-N-acetylmuramate dehydrogenase: ENC22_18085. Alternatively: UDP-N-acetylmuramate + NADP+ <=> UDP-N-acetyl-3-(1-carboxyvinyl)-D-glucosamine + NADPH + H+ (R03192, EC 1.3.1.98). Catalysed by UDP-N-acetylmuramate dehydrogenase: ENC22_18085.

## Guanine ribonucleotide biosynthesis, IMP => GDP,GTP (module M00050, complete in this genome)
1. IMP <=> Xanthosine 5'-phosphate. IMP + NAD+ + H2O <=> Xanthosine 5'-phosphate + NADH + H+ (R01130, EC 1.1.1.205). Catalysed by IMP dehydrogenase: guaB (ENC22_08180).
2. Xanthosine 5'-phosphate <=> GMP. ATP + Xanthosine 5'-phosphate + Ammonia <=> AMP + Diphosphate + GMP (R01230, EC 6.3.5.2). Catalysed by GMP synthase (glutamine-hydrolysing): ENC22_08185, ENC22_20125. Alternatively: ATP + Xanthosine 5'-phosphate + L-Glutamine + H2O <=> AMP + Diphosphate + GMP + L-Glutamate (R01231, EC 6.3.5.2). Catalysed by GMP synthase (glutamine-hydrolysing): ENC22_08185, ENC22_20125.
3. GMP <=> GDP. ATP + GMP <=> ADP + GDP (R00332, EC 2.7.4.8). Catalysed by guanylate kinase: ENC22_27640.
4. GDP <=> GTP. ATP + GDP <=> ADP + GTP (R00330, EC 2.7.4.6). Catalysed by nucleoside-diphosphate kinase: ENC22_19795.

## Ectoine biosynthesis, aspartate => ectoine (module M00033, complete in this genome)
1. L-Aspartate <=> 4-Phospho-L-aspartate. Reaction R00480 (ENC22_07010), as in step 1 of module M00016.
2. 4-Phospho-L-aspartate <=> L-Aspartate 4-semialdehyde. Reaction R02291 (asd), as in step 2 of module M00016.
3. L-Aspartate 4-semialdehyde <=> L-2,4-Diaminobutanoate. L-Glutamate + L-Aspartate 4-semialdehyde <=> 2-Oxoglutarate + L-2,4-Diaminobutanoate (R06977, EC 2.6.1.76). Catalysed by diaminobutyrate-2-oxoglutarate transaminase: ectB (ENC22_23005).
4. L-2,4-Diaminobutanoate <=> N(gamma)-Acetyldiaminobutyrate. L-2,4-Diaminobutanoate + Acetyl-CoA <=> N(gamma)-Acetyldiaminobutyrate + CoA (R06978, EC 2.3.1.178). Catalysed by L-2,4-diaminobutyric acid acetyltransferase: ectA (ENC22_23000).
5. N(gamma)-Acetyldiaminobutyrate <=> Ectoine. N(gamma)-Acetyldiaminobutyrate <=> H2O + Ectoine (R06979, EC 4.2.1.108). Catalysed by L-ectoine synthase: ENC22_23010.

## Pentose phosphate pathway, non-oxidative phase, fructose-6P => ribose-5P (module M00007, complete in this genome)
1. D-Fructose 6-phosphate + D-Glyceraldehyde 3-phosphate <=> D-Erythrose 4-phosphate + D-Xylulose 5-phosphate (R01067, EC 2.2.1.1). Catalysed by transketolase: tkt (ENC22_22890).
2. D-Erythrose 4-phosphate + D-Fructose 6-phosphate <=> Sedoheptulose 7-phosphate + D-Glyceraldehyde 3-phosphate. Sedoheptulose 7-phosphate + D-Glyceraldehyde 3-phosphate <=> D-Erythrose 4-phosphate + D-Fructose 6-phosphate (R08575, EC 2.2.1.2). Catalysed by transaldolase: tal (ENC22_10685), tal (ENC22_11245).
3. Sedoheptulose 7-phosphate + D-Glyceraldehyde 3-phosphate <=> D-Ribose 5-phosphate + D-Xylulose 5-phosphate (R01641, EC 2.2.1.1). Catalysed by transketolase: tkt.
4. D-Xylulose 5-phosphate <=> D-Ribulose 5-phosphate. D-Ribulose 5-phosphate <=> D-Xylulose 5-phosphate (R01529, EC 5.1.3.1). Catalysed by ribulose-phosphate 3-epimerase: ENC22_26345.
5. D-Ribulose 5-phosphate <=> D-Ribose 5-phosphate. D-Ribose 5-phosphate <=> D-Ribulose 5-phosphate (R01056, EC 5.3.1.6). Catalysed by ribose 5-phosphate isomerase A: rpiA (ENC22_25335).

## Pimeloyl-ACP biosynthesis, BioC-BioH pathway, malonyl-ACP => pimeloyl-ACP (module M00572, complete in this genome)
1. Malonyl-[acyl-carrier protein] <=> Malonyl-[acp] methyl ester. S-Adenosyl-L-methionine + Malonyl-[acyl-carrier protein] <=> S-Adenosyl-L-homocysteine + Malonyl-[acp] methyl ester (R09543, EC 2.1.1.197). Catalysed by malonyl-CoA O-methyltransferase: bioC (ENC22_06290).
2. Malonyl-[acp] methyl ester <=> 3-Ketoglutaryl-[acp] methyl ester. Reaction R10115.
3. 3-Ketoglutaryl-[acp] methyl ester <=> 3-Hydroxyglutaryl-[acp] methyl ester. 3-Ketoglutaryl-[acp] methyl ester + NADPH + H+ <=> 3-Hydroxyglutaryl-[acp] methyl ester + NADP+ (R10116, EC 1.1.1.100). Catalysed by 3-oxoacyl-[acyl-carrier protein] reductase: ENC22_07305, ENC22_09715, ENC22_16145.
4. 3-Hydroxyglutaryl-[acp] methyl ester <=> Enoylglutaryl-[acp] methyl ester. 3-Hydroxyglutaryl-[acp] methyl ester <=> Enoylglutaryl-[acp] methyl ester + H2O (R10117, EC 4.2.1.59). Catalysed by 3-hydroxyacyl-[acyl-carrier-protein] dehydratase: fabZ.
5. Enoylglutaryl-[acp] methyl ester <=> Glutaryl-[acp] methyl ester. Reaction R10118.
6. Glutaryl-[acp] methyl ester <=> 3-Ketopimeloyl-[acp] methyl ester. Reaction R10119.
7. 3-Ketopimeloyl-[acp] methyl ester <=> 3-Hydroxypimeloyl-[acp] methyl ester. 3-Ketopimeloyl-[acp] methyl ester + NADPH + H+ <=> 3-Hydroxypimeloyl-[acp] methyl ester + NADP+ (R10120, EC 1.1.1.100). Catalysed by 3-oxoacyl-[acyl-carrier protein] reductase: ENC22_07305, ENC22_09715, ENC22_16145.
8. 3-Hydroxypimeloyl-[acp] methyl ester <=> Enoylpimeloyl-[acp] methyl ester. 3-Hydroxypimeloyl-[acp] methyl ester <=> Enoylpimeloyl-[acp] methyl ester + H2O (R10121, EC 4.2.1.59). Catalysed by 3-hydroxyacyl-[acyl-carrier-protein] dehydratase: fabZ.
9. Enoylpimeloyl-[acp] methyl ester <=> Pimeloyl-[acyl-carrier protein] methyl ester. Reaction R10122.
10. Pimeloyl-[acyl-carrier protein] methyl ester <=> Pimeloyl-[acyl-carrier protein]. Reaction R09725.

## Arginine succinyltransferase pathway, arginine => glutamate (module M00879, complete in this genome)
1. L-Arginine <=> N2-Succinyl-L-arginine. Succinyl-CoA + L-Arginine <=> CoA + N2-Succinyl-L-arginine (R00832, EC 2.3.1.109). Catalysed by arginine N-succinyltransferase: astA (ENC22_21065), aruF (ENC22_21070).
2. N2-Succinyl-L-arginine <=> N2-Succinyl-L-ornithine. N2-Succinyl-L-arginine + 2 H2O <=> N2-Succinyl-L-ornithine + CO2 + 2 Ammonia (R04189, EC 3.5.3.23). Catalysed by succinylarginine dihydrolase: astB (ENC22_21055).
3. N2-Succinyl-L-ornithine <=> N-Succinyl-L-glutamate 5-semialdehyde. N2-Succinyl-L-ornithine + 2-Oxoglutarate <=> N-Succinyl-L-glutamate 5-semialdehyde + L-Glutamate (R04217, EC 2.6.1.81). Catalysed by succinylornithine aminotransferase: ENC22_21075.
4. N-Succinyl-L-glutamate 5-semialdehyde <=> N-Succinyl-L-glutamate. N-Succinyl-L-glutamate 5-semialdehyde + NAD+ + H2O <=> N-Succinyl-L-glutamate + NADH + H+ (R05049, EC 1.2.1.71). Catalysed by succinylglutamic semialdehyde dehydrogenase: astD (ENC22_21060).
5. N-Succinyl-L-glutamate <=> L-Glutamate. N-Succinyl-L-glutamate + H2O <=> L-Glutamate + Succinate (R00411, EC 3.5.1.96). Catalysed by succinylglutamate desuccinylase: astE (ENC22_06965).

## Adenine ribonucleotide biosynthesis, IMP => ADP,ATP (module M00049, complete in this genome)
1. IMP <=> N6-(1,2-Dicarboxyethyl)-AMP. GTP + IMP + L-Aspartate <=> GDP + Orthophosphate + N6-(1,2-Dicarboxyethyl)-AMP (R01135, EC 6.3.4.4). Catalysed by adenylosuccinate synthase: ENC22_06245.
2. N6-(1,2-Dicarboxyethyl)-AMP <=> AMP. N6-(1,2-Dicarboxyethyl)-AMP <=> Fumarate + AMP (R01083, EC 4.3.2.2). Catalysed by adenylosuccinate lyase: ENC22_10585.
3. AMP <=> ADP. ATP + AMP <=> 2 ADP (R00127, EC 2.7.4.3). Catalysed by adenylate kinase: ENC22_21685.
4. ADP <=> ATP. ATP + NDP <=> ADP + Nucleoside triphosphate (R00331, EC 2.7.4.6). Catalysed by nucleoside-diphosphate kinase: ENC22_19795.

## Entner-Doudoroff pathway, glucose-6P => glyceraldehyde-3P + pyruvate (module M00008, complete in this genome)
1. beta-D-Glucose 6-phosphate <=> D-Glucono-1,5-lactone 6-phosphate. beta-D-Glucose 6-phosphate + NADP+ <=> D-Glucono-1,5-lactone 6-phosphate + NADPH + H+ (R02736, EC 1.1.1.363, 1.1.1.49). Catalysed by glucose-6-phosphate 1-dehydrogenase: zwf (ENC22_01610).
2. D-Glucono-1,5-lactone 6-phosphate <=> 6-Phospho-D-gluconate. D-Glucono-1,5-lactone 6-phosphate + H2O <=> 6-Phospho-D-gluconate (R02035, EC 3.1.1.31). Catalysed by 6-phosphogluconolactonase: pgl (ENC22_01615).
3. 6-Phospho-D-gluconate <=> 2-Dehydro-3-deoxy-6-phospho-D-gluconate. 6-Phospho-D-gluconate <=> 2-Dehydro-3-deoxy-6-phospho-D-gluconate + H2O (R02036, EC 4.2.1.12). Catalysed by phosphogluconate dehydratase: ENC22_01800.
4. 2-Dehydro-3-deoxy-6-phospho-D-gluconate <=> D-Glyceraldehyde 3-phosphate + Pyruvate (R05605, EC 4.1.2.14). Catalysed by 2-dehydro-3-deoxyphosphogluconate aldolase / (4S)-4-hydroxy-2-oxoglutarate aldolase: ENC22_01620.

## Biotin biosynthesis, pimeloyl-ACP/CoA => biotin (module M00123, complete in this genome)
1. Pimeloyl-[acyl-carrier protein] <=> 8-Amino-7-oxononanoate. Pimeloyl-[acyl-carrier protein] + L-Alanine <=> 8-Amino-7-oxononanoate + Acyl-carrier protein + CO2 (R10124, EC 2.3.1.47). Catalysed by 8-amino-7-oxononanoate synthase: bioF (ENC22_06280).
2. New starting compound: Pimeloyl-CoA <=> 8-Amino-7-oxononanoate. Pimeloyl-CoA + L-Alanine <=> 8-Amino-7-oxononanoate + CoA + CO2 (R03210, EC 2.3.1.47). Catalysed by 8-amino-7-oxononanoate synthase: bioF.
3. 8-Amino-7-oxononanoate <=> 7,8-Diaminononanoate. Reaction R03231.
4. 7,8-Diaminononanoate <=> Dethiobiotin. ATP + 7,8-Diaminononanoate + CO2 <=> ADP + Orthophosphate + Dethiobiotin (R03182, EC 6.3.3.3). Catalysed by dethiobiotin synthetase: bioD (ENC22_06295).
5. Dethiobiotin <=> Biotin. Dethiobiotin + Sulfur donor + 2 S-Adenosyl-L-methionine + 2 e- + 2 H+ <=> Biotin + 2 L-Methionine + 2 5'-Deoxyadenosine (R01078, EC 2.8.1.6). Catalysed by biotin synthase: bioB (ENC22_06275).

## Glycine cleavage system (module M00621, complete in this genome)
1. Glycine + Lipoylprotein <=> [Protein]-S8-aminomethyldihydrolipoyllysine + CO2 (R03425, EC 1.4.4.2). Catalysed by glycine cleavage system P protein (glycine dehydrogenase): gcvP (ENC22_13095).
2. [Protein]-S8-aminomethyldihydrolipoyllysine + Tetrahydrofolate <=> Dihydrolipoylprotein + 5,10-Methylenetetrahydrofolate + Ammonia (R04125, EC 2.1.2.10). Catalysed by glycine cleavage system T protein (aminomethyltransferase): gcvT (ENC22_13110).
3. Dihydrolipoylprotein <=> Lipoylprotein. Dihydrolipoylprotein + NAD+ <=> Lipoylprotein + NADH + H+ (R03815, EC 1.8.1.4). Catalysed by dihydrolipoyl dehydrogenase: ENC22_00720, lpdA.
4. From the substrate of step 2: Glycine + Tetrahydrofolate <=> Ammonia + 5,10-Methylenetetrahydrofolate. Glycine + Tetrahydrofolate + NAD+ <=> 5,10-Methylenetetrahydrofolate + Ammonia + CO2 + NADH + H+ (R01221, EC 1.4.1.27). Catalysed by glycine cleavage system P protein (glycine dehydrogenase): gcvP; dihydrolipoyl dehydrogenase: ENC22_00720, lpdA; glycine cleavage system T protein (aminomethyltransferase): gcvT; glycine cleavage system H protein: gcvH (ENC22_13090), gcvH (ENC22_25790), ENC22_28320.

## Leucine biosynthesis, 2-oxoisovalerate => 2-oxoisocaproate (module M00432, complete in this genome)
1. 3-Methyl-2-oxobutanoic acid + Acetyl-CoA <=> alpha-Isopropylmalate. alpha-Isopropylmalate + CoA <=> Acetyl-CoA + 3-Methyl-2-oxobutanoic acid + H2O (R01213, EC 2.3.3.13). Catalysed by 2-isopropylmalate synthase: leuA (ENC22_07285).
2. alpha-Isopropylmalate => (2R,3S)-3-Isopropylmalate. alpha-Isopropylmalate <=> 2-Isopropylmaleate + H2O (R03968, EC 4.2.1.33). Catalysed by 3-isopropylmalate/(R)-2-methylmalate dehydratase large subunit: leuC (ENC22_11040); 3-isopropylmalate/(R)-2-methylmalate dehydratase small subunit: leuD (ENC22_11045). Then: (2R,3S)-3-Isopropylmalate <=> 2-Isopropylmaleate + H2O (R04001, EC 4.2.1.33). Catalysed by 3-isopropylmalate/(R)-2-methylmalate dehydratase large subunit: leuC; 3-isopropylmalate/(R)-2-methylmalate dehydratase small subunit: leuD.
3. (2R,3S)-3-Isopropylmalate <=> 4-Methyl-2-oxopentanoate. (2R,3S)-3-Isopropylmalate + NAD+ <=> (2S)-2-Isopropyl-3-oxosuccinate + NADH + H+ (R04426, EC 1.1.1.85). Catalysed by 3-isopropylmalate dehydrogenase: leuB (ENC22_11050). Then: 4-Methyl-2-oxopentanoate + CO2 <=> (2S)-2-Isopropyl-3-oxosuccinate (R01652). Non-enzymatic.

## Lipoic acid biosynthesis, plants and bacteria, octanoyl-ACP => dihydrolipoyl-E2/H (module M00881, complete in this genome)
1. Octanoyl-[acp] <=> [Lipoyl-carrier protein E2]-N6-octanoyl-L-lysine. Octanoyl-[acp] + Lipoyl-carrier protein E2 <=> [Lipoyl-carrier protein E2]-N6-octanoyl-L-lysine + Acyl-carrier protein (R12427, EC 2.3.1.181). Catalysed by lipoyl(octanoyl) transferase: lipB (ENC22_04785).
2. [Lipoyl-carrier protein E2]-N6-octanoyl-L-lysine <=> Enzyme N6-(dihydrolipoyl)lysine. [Lipoyl-carrier protein E2]-N6-octanoyl-L-lysine + [Fe-S] cluster scaffold protein carrying a [4Fe-4S]2+ cluster + 2 S-Adenosyl-L-methionine + 2 Reduced [2Fe-2S] ferredoxin + 8 H+ <=> Enzyme N6-(dihydrolipoyl)lysine + [Fe-S] cluster scaffold protein + 2 Hydrogen sulfide + 4 Fe2+ + 2 L-Methionine + 2 5'-Deoxyadenosine + 2 Oxidized [2Fe-2S] ferredoxin (R12423, EC 2.8.1.8). Catalysed by lipoyl synthase: lipA (ENC22_04790).
3. From the substrate of step 1: Octanoyl-[acp] <=> [Glycine cleavage system H]-N6-octanoyl-L-lysine. Octanoyl-[acp] + Glycine cleavage system H <=> [Glycine cleavage system H]-N6-octanoyl-L-lysine + Acyl-carrier protein (R12428, EC 2.3.1.181). Catalysed by lipoyl(octanoyl) transferase: lipB.
4. [Glycine cleavage system H]-N6-octanoyl-L-lysine <=> Dihydrolipoylprotein. [Glycine cleavage system H]-N6-octanoyl-L-lysine + [Fe-S] cluster scaffold protein carrying a [4Fe-4S]2+ cluster + 2 S-Adenosyl-L-methionine + 2 Reduced [2Fe-2S] ferredoxin + 8 H+ <=> Dihydrolipoylprotein + [Fe-S] cluster scaffold protein + 2 Hydrogen sulfide + 4 Fe2+ + 2 L-Methionine + 2 5'-Deoxyadenosine + 2 Oxidized [2Fe-2S] ferredoxin (R12424, EC 2.8.1.8). Catalysed by lipoyl synthase: lipA.

## Guanine ribonucleotide degradation, GMP => Urate (module M00959, complete in this genome)
1. GMP <=> Guanosine. GMP + H2O <=> Guanosine + Orthophosphate (R01227, EC 3.1.3.5, 3.1.3.-). Catalysed by 5'-nucleotidase: ENC22_28655; 5'/3'-nucleotidase: surE; 5'-nucleotidase / UDP-sugar diphosphatase: ENC22_01695, ENC22_10525; GMP/IMP 5'-nucleotidase: ENC22_02370.
2. Guanosine <=> Guanine. Guanosine + Orthophosphate <=> Guanine + alpha-D-Ribose 1-phosphate (R02147, EC 2.4.2.1). Catalysed by purine-nucleoside phosphorylase: deoD; purine-nucleoside/S-methyl-5'-thioadenosine phosphorylase / adenosine deaminase: pgeF; purine/pyrimidine-nucleoside phosphorylase: ENC22_07655.
3. Guanine <=> Xanthine. Guanine + H2O <=> Xanthine + Ammonia (R01676, EC 3.5.4.3). Catalysed by guanine deaminase: guaD (ENC22_25200).
4. Xanthine <=> Urate. Reaction R02103 (xdhA, xdhB), as in step 7 of module M00958.

## Serine biosynthesis, glycerate-3P => serine (module M00020, complete in this genome)
1. 3-Phospho-D-glycerate <=> 3-Phosphonooxypyruvate. 3-Phospho-D-glycerate + NAD+ <=> 3-Phosphonooxypyruvate + NADH + H+ (R01513, EC 1.1.1.95). Catalysed by D-3-phosphoglycerate dehydrogenase / 2-oxoglutarate reductase: ENC22_10845, ENC22_22380.
2. 3-Phosphonooxypyruvate <=> O-Phospho-L-serine. O-Phospho-L-serine + 2-Oxoglutarate <=> 3-Phosphonooxypyruvate + L-Glutamate (R04173, EC 2.6.1.52). Catalysed by phosphoserine aminotransferase: serC.
3. O-Phospho-L-serine <=> L-Serine. O-Phospho-L-serine + H2O <=> L-Serine + Orthophosphate (R00582, EC 3.1.3.3). Catalysed by phosphoserine phosphatase: serB (ENC22_06120); phosphoserine / homoserine phosphotransferase: thrH.

## Tryptophan biosynthesis, chorismate => tryptophan (module M00023, complete in this genome)
1. Chorismate <=> Anthranilate. Reaction R00985 or R00986.
2. Anthranilate <=> N-(5-Phospho-D-ribosyl)anthranilate. N-(5-Phospho-D-ribosyl)anthranilate + Diphosphate <=> Anthranilate + 5-Phospho-alpha-D-ribose 1-diphosphate (R01073, EC 2.4.2.18). Catalysed by anthranilate phosphoribosyltransferase: trpD (ENC22_26425).
3. N-(5-Phospho-D-ribosyl)anthranilate <=> 1-(2-Carboxyphenylamino)-1-deoxy-D-ribulose 5-phosphate. Reaction R03509.
4. 1-(2-Carboxyphenylamino)-1-deoxy-D-ribulose 5-phosphate <=> Indoleglycerol phosphate. 1-(2-Carboxyphenylamino)-1-deoxy-D-ribulose 5-phosphate <=> Indoleglycerol phosphate + CO2 + H2O (R03508, EC 4.1.1.48). Catalysed by indole-3-glycerol phosphate synthase: trpC (ENC22_26430).
5. Indoleglycerol phosphate <=> L-Tryptophan. L-Serine + Indoleglycerol phosphate <=> L-Tryptophan + D-Glyceraldehyde 3-phosphate + H2O (R02722, EC 4.2.1.20). Catalysed by tryptophan synthase alpha chain: ENC22_11080, ENC22_30255; tryptophan synthase beta chain: trpB (ENC22_11075), trpB (ENC22_30250).

## Histidine degradation, histidine => N-formiminoglutamate => glutamate (module M00045, complete in this genome)
1. L-Histidine <=> Urocanate. L-Histidine <=> Urocanate + Ammonia (R01168, EC 4.3.1.3). Catalysed by histidine ammonia-lyase: hutH (ENC22_12340).
2. Urocanate <=> 4-Imidazolone-5-propanoate. 4-Imidazolone-5-propanoate <=> Urocanate + H2O (R02914, EC 4.2.1.49). Catalysed by urocanate hydratase: hutU (ENC22_12345).
3. 4-Imidazolone-5-propanoate <=> N-Formimino-L-glutamate. Reaction R02288.
4. N-Formimino-L-glutamate <=> N-Formyl-L-glutamate. Reaction R02286.
5. N-Formyl-L-glutamate <=> L-Glutamate. Reaction R00525.
  Alternative to steps 4-5: N-Formimino-L-glutamate <=> L-Glutamate. N-Formimino-L-glutamate + H2O <=> L-Glutamate + Formamide (R02285, EC 3.5.3.8). Catalysed by formiminoglutamase: hutG (ENC22_12350).

## UDP-Glc biosynthesis, Glc => UDP-Glc (module M00549, complete in this genome)
1. alpha-D-Glucose <=> alpha-D-Glucose 6-phosphate. Reaction R01786 (ENC22_01805), as in step 1 of module M00001.
2. alpha-D-Glucose 6-phosphate <=> D-Glucose 1-phosphate. D-Glucose 1-phosphate <=> alpha-D-Glucose 6-phosphate (R00959, EC 5.4.2.2). Catalysed by phosphomannomutase / phosphoglucomutase: ENC22_04255.
3. D-Glucose 1-phosphate <=> UDP-glucose. UTP + D-Glucose 1-phosphate <=> Diphosphate + UDP-glucose (R00289, EC 2.7.7.9). Catalysed by UTP--glucose-1-phosphate uridylyltransferase: galU (ENC22_08405).

## Betaine biosynthesis, choline => betaine (module M00555, complete in this genome)
1. Choline <=> Betaine aldehyde. Choline + Acceptor <=> Betaine aldehyde + Reduced acceptor (R01025, EC 1.1.99.1). Catalysed by choline dehydrogenase: betA (ENC22_03485).
2. Betaine aldehyde <=> Betaine. Betaine aldehyde + NAD+ + H2O <=> Betaine + NADH + 2 H+ (R02565, EC 1.2.1.8). Catalysed by betaine-aldehyde dehydrogenase: ENC22_03480. Alternatively: Betaine aldehyde + NADP+ + H2O <=> Betaine + NADPH + 2 H+ (R02566, EC 1.2.1.8). Catalysed by betaine-aldehyde dehydrogenase: ENC22_03480.

## Assimilatory nitrate reduction, nitrate => ammonia (module M00531, complete in this genome)
1. Nitrate <=> Nitrite. Nitrite + Acceptor + H2O <=> Nitrate + Reduced acceptor (R00798, EC 1.7.99.-). Catalysed by nitrate reductase / nitrite oxidoreductase, alpha subunit: ENC22_11980; nitrate reductase / nitrite oxidoreductase, beta subunit: narH (ENC22_11985); assimilatory nitrate reductase catalytic subunit: ENC22_04855; nitrate reductase gamma subunit: narI (ENC22_11995).
2. Nitrite <=> Ammonia. Ammonia + 3 NAD+ + 2 H2O <=> Nitrite + 3 NADH + 3 H+ (R00787, EC 1.7.1.4). Catalysed by nitrite reductase [NAD(P)H] small subunit: nirD (ENC22_04860); nitrite reductase [NAD(P)H] large subunit: ENC22_04865. Alternatively: Ammonia + 3 NADP+ + 2 H2O <=> Nitrite + 3 NADPH + 3 H+ (R00789, EC 1.7.1.4). Catalysed by nitrite reductase [NAD(P)H] small subunit: nirD; nitrite reductase [NAD(P)H] large subunit: ENC22_04865.

## Phosphatidylethanolamine (PE) biosynthesis, PA => PS => PE (module M00093, complete in this genome)
1. Phosphatidate <=> CDP-diacylglycerol. CTP + Phosphatidate <=> Diphosphate + CDP-diacylglycerol (R01799, EC 2.7.7.41). Catalysed by phosphatidate cytidylyltransferase: ENC22_06820.
2. CDP-diacylglycerol <=> Phosphatidylserine. CDP-diacylglycerol + L-Serine <=> CMP + Phosphatidylserine (R01800, EC 2.7.8.8). Catalysed by CDP-diacylglycerol---serine O-phosphatidyltransferase: pssA (ENC22_25415).
3. Phosphatidylserine <=> Phosphatidylethanolamine. Phosphatidylserine <=> Phosphatidylethanolamine + CO2 (R02055, EC 4.1.1.65). Catalysed by phosphatidylserine decarboxylase: psd (ENC22_06150).

## Arginine biosynthesis, ornithine => arginine (module M00844, complete in this genome)
1. Carbamoyl phosphate + L-Ornithine <=> L-Citrulline. Carbamoyl phosphate + L-Ornithine <=> Orthophosphate + L-Citrulline (R01398, EC 2.1.3.3). Catalysed by ornithine carbamoyltransferase: ENC22_05760, argF (ENC22_21915).
2. L-Citrulline + L-Aspartate <=> N-(L-Arginino)succinate. ATP + L-Citrulline + L-Aspartate <=> AMP + Diphosphate + N-(L-Arginino)succinate (R01954, EC 6.3.4.5). Catalysed by argininosuccinate synthase: ENC22_07940.
3. N-(L-Arginino)succinate <=> L-Arginine + Fumarate. N-(L-Arginino)succinate <=> Fumarate + L-Arginine (R01086, EC 4.3.2.1). Catalysed by argininosuccinate lyase: argH (ENC22_01380).

## Phosphate acetyltransferase-acetate kinase pathway, acetyl-CoA => acetate (module M00579, complete in this genome)
1. Acetyl-CoA <=> Acetyl phosphate. Acetyl-CoA + Orthophosphate <=> CoA + Acetyl phosphate (R00230, EC 2.3.1.8). Catalysed by phosphate acetyltransferase: ENC22_19750.
2. Acetyl phosphate <=> Acetate. ATP + Acetate <=> ADP + Acetyl phosphate (R00315, EC 2.7.2.1). Catalysed by acetate kinase: ENC22_19745.
